Pathway: Biotin metabolism - Acetobacter pasteurianus IFO 3283-01
KEGG pathway apt00780
Organism: Acetobacter pasteurianus IFO 3283-01 (Prokaryotes > Bacteria > Alphaproteobacteria > Acetobacter)
Derived from the reference map by orthology, which does not show that the pathway is active here.
Class: Metabolism > Metabolism of cofactors and vitamins

Biotin (vitamin H or vitamin B7) is the essential cofactor of biotin-dependent carboxylases, such as pyruvate carboxylase and acetyl-CoA carboxylase. Mammals cannot synthesize biotin, while in bacteria, fungi, and plants it is synthesized from pimelate thioester through different pathways. In E. coli and many organisms, pimelate thioester is derived from malonyl-ACP. The pathway starts with the methylation to malonyl-ACP methyl ester, followed by the fatty acid chain elongation cycle to form pimeloyl-ACP methyl ester, which is then demethylated to form pimeloyl-ACP. Pimeloyl-ACP is converted to biotin through the final four steps in the biotin bicyclic ring assembly, which are conserved among biotin-producing organisms. In B. subtilis, biotin is derived from pimeloyl-ACP formed by oxidative cleavage of long-chain acyl-ACPs. Some bacteria synthesize biotin from pimeloyl-CoA derived from pimelate. Biotin is covalently attached to biotin-dependent carboxylase by biotin protein ligase, also known as holocarboxylase synthase in mammals, to form an active holocarboxylase. After degradation of the biotinylated carboxylase into biocytin, it is further degraded by biotinidase to release free biotin, which is recycled in holocarboxylase synthesis. Biotin is catabolized by beta-oxidation of the valeric acid side chain or oxidation of sulfur in the heterocyclic ring.

Pimeloyl-ACP biosynthesis, BioC-BioH pathway, malonyl-ACP => pimeloyl-ACP (module M00572, complete in this genome)
1. Malonyl-[acyl-carrier protein] => Malonyl-[acp] methyl ester. Reaction R09543. No gene is listed for this step.
2. Malonyl-[acp] methyl ester => 3-Ketoglutaryl-[acp] methyl ester. Malonyl-[acp] methyl ester + Malonyl-[acyl-carrier protein] <=> 3-Ketoglutaryl-[acp] methyl ester + CO2 + Acyl-carrier protein (R10115, EC 2.3.1.179). Catalysed by 3-oxoacyl-[acyl-carrier-protein] synthase II: APA01_11730.
3. 3-Ketoglutaryl-[acp] methyl ester => 3-Hydroxyglutaryl-[acp] methyl ester. 3-Ketoglutaryl-[acp] methyl ester + NADPH + H+ <=> 3-Hydroxyglutaryl-[acp] methyl ester + NADP+ (R10116, EC 1.1.1.100). Catalysed by 3-oxoacyl-[acyl-carrier protein] reductase: APA01_03300, APA01_05720, APA01_11750, APA01_22030.
4. 3-Hydroxyglutaryl-[acp] methyl ester => Enoylglutaryl-[acp] methyl ester. 3-Hydroxyglutaryl-[acp] methyl ester <=> Enoylglutaryl-[acp] methyl ester + H2O (R10117, EC 4.2.1.59). Catalysed by 3-hydroxyacyl-[acyl-carrier-protein] dehydratase: fabZ (APA01_06590).
5. Enoylglutaryl-[acp] methyl ester => Glutaryl-[acp] methyl ester. Enoylglutaryl-[acp] methyl ester + NADPH + H+ <=> Glutaryl-[acp] methyl ester + NADP+ (R10118, EC 1.3.1.10). Catalysed by enoyl-[acyl-carrier protein] reductase I: APA01_11520.
6. Glutaryl-[acp] methyl ester => 3-Ketopimeloyl-[acp] methyl ester. Glutaryl-[acp] methyl ester + Malonyl-[acyl-carrier protein] <=> 3-Ketopimeloyl-[acp] methyl ester + CO2 + Acyl-carrier protein (R10119, EC 2.3.1.179). Catalysed by 3-oxoacyl-[acyl-carrier-protein] synthase II: APA01_11730.
7. 3-Ketopimeloyl-[acp] methyl ester => 3-Hydroxypimeloyl-[acp] methyl ester. 3-Ketopimeloyl-[acp] methyl ester + NADPH + H+ <=> 3-Hydroxypimeloyl-[acp] methyl ester + NADP+ (R10120, EC 1.1.1.100). Catalysed by 3-oxoacyl-[acyl-carrier protein] reductase: APA01_03300, APA01_05720, APA01_11750, APA01_22030.
8. 3-Hydroxypimeloyl-[acp] methyl ester => Enoylpimeloyl-[acp] methyl ester. 3-Hydroxypimeloyl-[acp] methyl ester <=> Enoylpimeloyl-[acp] methyl ester + H2O (R10121, EC 4.2.1.59). Catalysed by 3-hydroxyacyl-[acyl-carrier-protein] dehydratase: fabZ.
9. Enoylpimeloyl-[acp] methyl ester => Pimeloyl-[acyl-carrier protein] methyl ester. Enoylpimeloyl-[acp] methyl ester + NADPH + H+ <=> Pimeloyl-[acyl-carrier protein] methyl ester + NADP+ (R10122, EC 1.3.1.10). Catalysed by enoyl-[acyl-carrier protein] reductase I: APA01_11520.
10. Pimeloyl-[acyl-carrier protein] methyl ester => Pimeloyl-[acyl-carrier protein]. Pimeloyl-[acyl-carrier protein] methyl ester + H2O <=> Pimeloyl-[acyl-carrier protein] + Methanol (R09725, EC 3.1.1.85). Catalysed by pimeloyl-[acyl-carrier protein] methyl ester esterase: APA01_10920.

Biotin biosynthesis, pimeloyl-ACP/CoA => biotin (module M00123, complete in this genome)
1. Pimeloyl-[acyl-carrier protein] => 8-Amino-7-oxononanoate. Pimeloyl-[acyl-carrier protein] + L-Alanine <=> 8-Amino-7-oxononanoate + Acyl-carrier protein + CO2 (R10124, EC 2.3.1.47). Catalysed by 8-amino-7-oxononanoate synthase: APA01_10910.
2. New starting compound: Pimeloyl-CoA => 8-Amino-7-oxononanoate. Pimeloyl-CoA + L-Alanine <=> 8-Amino-7-oxononanoate + CoA + CO2 (R03210, EC 2.3.1.47). Catalysed by 8-amino-7-oxononanoate synthase: APA01_10910.
3. 8-Amino-7-oxononanoate => 7,8-Diaminononanoate. S-Adenosyl-L-methionine + 8-Amino-7-oxononanoate <=> S-Adenosyl-4-methylthio-2-oxobutanoate + 7,8-Diaminononanoate (R03231, EC 2.6.1.62). Catalysed by adenosylmethionine---8-amino-7-oxononanoate aminotransferase: APA01_10900.
4. 7,8-Diaminononanoate => Dethiobiotin. ATP + 7,8-Diaminononanoate + CO2 <=> ADP + Orthophosphate + Dethiobiotin (R03182, EC 6.3.3.3). Catalysed by dethiobiotin synthetase: APA01_10930.
5. Dethiobiotin => Biotin. Dethiobiotin + Sulfur donor + 2 S-Adenosyl-L-methionine + 2 e- + 2 H+ <=> Biotin + 2 L-Methionine + 2 5'-Deoxyadenosine (R01078, EC 2.8.1.6). Catalysed by biotin synthase: APA01_11590.

Further reactions
8-Amino-7-(carboxyamino)nonanoate => Dethiobiotin. 8-Amino-7-(carboxyamino)nonanoate + ATP <=> Dethiobiotin + ADP + Orthophosphate (R12934, EC 6.3.3.3). Catalysed by dethiobiotin synthetase: APA01_10930.
Biotin => Biotinyl-5'-AMP. ATP + Biotin <=> Diphosphate + Biotinyl-5'-AMP (R01074, EC 6.3.4.15). Catalysed by BirA family transcriptional regulator, biotin operon repressor / biotin---[acetyl-CoA-carboxylase] ligase: APA01_16300.
Biotinyl-5'-AMP => Holo-[carboxylase]. Biotinyl-5'-AMP + Apo-[carboxylase] <=> AMP + Holo-[carboxylase] (R05145, EC 6.3.4.15). Catalysed by BirA family transcriptional regulator, biotin operon repressor / biotin---[acetyl-CoA-carboxylase] ligase: APA01_16300.

Modules complete in this genome
Biotin biosynthesis, pimeloyl-ACP/CoA => biotin (M00123)
Pimeloyl-ACP biosynthesis, BioC-BioH pathway, malonyl-ACP => pimeloyl-ACP (M00572)
